Pathway: Biosynthesis of cofactors - Phyllobacterium zundukense (part 1 of 2)
KEGG pathway pht01240
Organism: Phyllobacterium zundukense (Prokaryotes > Bacteria > Alphaproteobacteria > Phyllobacterium)
The steps and any description are KEGG's general ones. This genome's genes are matched to them by orthology.
Class: Pathway map

Heme biosynthesis, animals and fungi, glycine => heme (module M00868, complete in this genome)
Step 1: Glycine => 5-Aminolevulinate. Succinyl-CoA + Glycine <=> 5-Aminolevulinate + CoA + CO2 (R00830, EC 2.3.1.37). Catalysed by 5-aminolevulinate synthase: BLM14_14905, BLM14_19665.
Step 2: 5-Aminolevulinate => Porphobilinogen. 2 5-Aminolevulinate <=> Porphobilinogen + 2 H2O (R00036, EC 4.2.1.24). Catalysed by porphobilinogen synthase: BLM14_10900.
Step 3: Porphobilinogen => Hydroxymethylbilane. 4 Porphobilinogen + H2O <=> Hydroxymethylbilane + 4 Ammonia (R00084, EC 2.5.1.61). Catalysed by hydroxymethylbilane synthase: BLM14_19425.
Step 4: Hydroxymethylbilane => Uroporphyrinogen III. Hydroxymethylbilane <=> Uroporphyrinogen III + H2O (R03165, EC 4.2.1.75). Catalysed by uroporphyrinogen-III synthase: BLM14_19430.
Step 5: Uroporphyrinogen III => Coproporphyrinogen III. Uroporphyrinogen III <=> Coproporphyrinogen III + 4 CO2 (R03197, EC 4.1.1.37). Catalysed by uroporphyrinogen decarboxylase: BLM14_18885.
Step 6: Coproporphyrinogen III => Protoporphyrinogen IX. Coproporphyrinogen III + Oxygen <=> Protoporphyrinogen IX + 2 CO2 + 2 H2O (R03220, EC 1.3.3.3). Catalysed by coproporphyrinogen III oxidase: BLM14_03930.
Step 7: Protoporphyrinogen IX => Protoporphyrin. Protoporphyrinogen IX + 3 Oxygen <=> Protoporphyrin + 3 Hydrogen peroxide (R03222, EC 1.3.3.4). Catalysed by protoporphyrinogen/coproporphyrinogen III oxidase: BLM14_27685, BLM14_27720.
Step 8: Protoporphyrin => Heme. Protoporphyrin + Fe2+ <=> Heme + 2 H+ (R00310, EC 4.98.1.1). Catalysed by protoporphyrin/coproporphyrin ferrochelatase: BLM14_02980.

Pyrimidine ribonucleotide biosynthesis, UMP => UDP/UTP,CDP/CTP (module M00052, complete in this genome)
Step 1: UMP <=> UDP. ATP + UMP <=> ADP + UDP (R00158, EC 2.7.4.22). Catalysed by uridylate kinase: BLM14_08215.
Step 2: UDP <=> UTP. ATP + UDP <=> ADP + UTP (R00156, EC 2.7.4.6). Catalysed by nucleoside-diphosphate kinase: BLM14_11225.
Step 3: UTP => CTP. ATP + UTP + Ammonia <=> ADP + Orthophosphate + CTP (R00571, EC 6.3.4.2). Catalysed by CTP synthase: BLM14_08365. Alternatively: ATP + UTP + L-Glutamine + H2O <=> ADP + Orthophosphate + CTP + L-Glutamate (R00573, EC 6.3.4.2). Catalysed by CTP synthase: BLM14_08365.
Step 4: CTP <=> CDP. ATP + CDP <=> ADP + CTP (R00570, EC 2.7.4.6). Catalysed by nucleoside-diphosphate kinase: BLM14_11225.

NAD biosynthesis, aspartate => quinolinate => NAD (module M00115, complete in this genome)
Step 1: L-Aspartate => Iminoaspartate. L-Aspartate + Oxygen <=> Iminoaspartate + Hydrogen peroxide (R00481, EC 1.4.3.16). Catalysed by L-aspartate oxidase: BLM14_11580.
Step 2: Iminoaspartate => Quinolinate. Quinolinate + 2 H2O + Orthophosphate <=> Iminoaspartate + Glycerone phosphate (R04292, EC 2.5.1.72). Catalysed by quinolinate synthase: BLM14_11585.
Step 3: Quinolinate => Nicotinate D-ribonucleotide. Nicotinate D-ribonucleotide + Diphosphate + CO2 <=> Quinolinate + 5-Phospho-alpha-D-ribose 1-diphosphate (R03348, EC 2.4.2.19). Catalysed by nicotinate-nucleotide pyrophosphorylase (carboxylating): BLM14_11575.
Step 4: Nicotinate D-ribonucleotide => Deamino-NAD+. ATP + Nicotinate D-ribonucleotide <=> Diphosphate + Deamino-NAD+ (R03005, EC 2.7.7.18). Catalysed by nicotinate-nucleotide adenylyltransferase: BLM14_00610.
Step 5: Deamino-NAD+ => NAD+. ATP + Deamino-NAD+ + Ammonia <=> AMP + Diphosphate + NAD+ (R00189, EC 6.3.1.5). Catalysed by NAD+ synthase: BLM14_06195, BLM14_14555.

Pantothenate biosynthesis, valine/L-aspartate => pantothenate (module M00119, complete in this genome)
Step 1: L-Valine <=> 3-Methyl-2-oxobutanoic acid. L-Valine + 2-Oxoglutarate <=> 3-Methyl-2-oxobutanoic acid + L-Glutamate (R01214, EC 2.6.1.42). Catalysed by branched-chain amino acid aminotransferase: BLM14_04065, BLM14_12665, BLM14_26320.
Step 2: 3-Methyl-2-oxobutanoic acid => 2-Dehydropantoate. 5,10-Methylenetetrahydrofolate + 3-Methyl-2-oxobutanoic acid + H2O <=> Tetrahydrofolate + 2-Dehydropantoate (R01226, EC 2.1.2.11). Catalysed by 3-methyl-2-oxobutanoate hydroxymethyltransferase: BLM14_03305, BLM14_11565, BLM14_26225.
Step 3: 2-Dehydropantoate => (R)-Pantoate. (R)-Pantoate + NADP+ <=> 2-Dehydropantoate + NADPH + H+ (R02472, EC 1.1.1.169). Catalysed by 2-dehydropantoate 2-reductase: BLM14_15880, BLM14_20780, BLM14_21430.
Step 4: New starting compound: L-Aspartate => beta-Alanine. L-Aspartate <=> beta-Alanine + CO2 (R00489, EC 4.1.1.11). Catalysed by aspartate 1-decarboxylase: BLM14_26605, BLM14_27255.
Step 5: (R)-Pantoate + beta-Alanine => Pantothenate. ATP + (R)-Pantoate + beta-Alanine <=> AMP + Diphosphate + Pantothenate (R02473, EC 6.3.2.1). Catalysed by pantoate--beta-alanine ligase: BLM14_11570.

Coenzyme A biosynthesis, pantothenate => CoA (module M00120, complete in this genome)
Step 1: Pantothenate => D-4'-Phosphopantothenate. ATP + Pantothenate <=> ADP + D-4'-Phosphopantothenate (R03018, EC 2.7.1.33). Catalysed by type I pantothenate kinase: BLM14_18775.
Step 2: D-4'-Phosphopantothenate => (R)-4'-Phosphopantothenoyl-L-cysteine. CTP + D-4'-Phosphopantothenate + L-Cysteine <=> CMP + Diphosphate + (R)-4'-Phosphopantothenoyl-L-cysteine (R04231, EC 6.3.2.5). Catalysed by phosphopantothenoylcysteine decarboxylase / phosphopantothenate---cysteine ligase: BLM14_17005.
Step 3: (R)-4'-Phosphopantothenoyl-L-cysteine => Pantetheine 4'-phosphate. (R)-4'-Phosphopantothenoyl-L-cysteine <=> Pantetheine 4'-phosphate + CO2 (R03269, EC 4.1.1.36). Catalysed by phosphopantothenoylcysteine decarboxylase / phosphopantothenate---cysteine ligase: BLM14_17005.
Step 4: Pantetheine 4'-phosphate => Dephospho-CoA. ATP + Pantetheine 4'-phosphate <=> Diphosphate + Dephospho-CoA (R03035, EC 2.7.7.3). Catalysed by pantetheine-phosphate adenylyltransferase: BLM14_09300.
Step 5: Dephospho-CoA => CoA. ATP + Dephospho-CoA <=> ADP + CoA (R00130, EC 2.7.1.24). Catalysed by dephospho-CoA kinase: BLM14_18865.

Biotin biosynthesis, pimeloyl-ACP/CoA => biotin (module M00123, complete in this genome)
Step 1: Pimeloyl-[acyl-carrier protein] => 8-Amino-7-oxononanoate. Pimeloyl-[acyl-carrier protein] + L-Alanine <=> 8-Amino-7-oxononanoate + Acyl-carrier protein + CO2 (R10124, EC 2.3.1.47). Catalysed by 8-amino-7-oxononanoate synthase: BLM14_26625, BLM14_27275, BLM14_28460.
Step 2: New starting compound: Pimeloyl-CoA => 8-Amino-7-oxononanoate. Pimeloyl-CoA + L-Alanine <=> 8-Amino-7-oxononanoate + CoA + CO2 (R03210, EC 2.3.1.47). Catalysed by 8-amino-7-oxononanoate synthase: BLM14_26625, BLM14_27275, BLM14_28460.
Step 3: 8-Amino-7-oxononanoate => 7,8-Diaminononanoate. S-Adenosyl-L-methionine + 8-Amino-7-oxononanoate <=> S-Adenosyl-4-methylthio-2-oxobutanoate + 7,8-Diaminononanoate (R03231, EC 2.6.1.62). Catalysed by adenosylmethionine---8-amino-7-oxononanoate aminotransferase: BLM14_26615, BLM14_27000, BLM14_27265, BLM14_28450.
Step 4: 7,8-Diaminononanoate => Dethiobiotin. ATP + 7,8-Diaminononanoate + CO2 <=> ADP + Orthophosphate + Dethiobiotin (R03182, EC 6.3.3.3). Catalysed by dethiobiotin synthetase: BLM14_26620, BLM14_27005, BLM14_27270, BLM14_28455.
Step 5: Dethiobiotin => Biotin. Dethiobiotin + Sulfur donor + 2 S-Adenosyl-L-methionine + 2 e- + 2 H+ <=> Biotin + 2 L-Methionine + 2 5'-Deoxyadenosine (R01078, EC 2.8.1.6). Catalysed by biotin synthase: BLM14_26630, BLM14_28465.

Molybdenum cofactor biosynthesis, GTP => molybdenum cofactor (module M00880, complete in this genome)
Step 1: GTP => (8S)-3',8-Cyclo-7,8-dihydroguanosine 5'-triphosphate. GTP + S-Adenosyl-L-methionine + Reduced acceptor <=> (8S)-3',8-Cyclo-7,8-dihydroguanosine 5'-triphosphate + 5'-Deoxyadenosine + L-Methionine + Acceptor (R09394, EC 4.1.99.22). Catalysed by GTP 3',8-cyclase: BLM14_06105.
Step 2: (8S)-3',8-Cyclo-7,8-dihydroguanosine 5'-triphosphate => Precursor Z. (8S)-3',8-Cyclo-7,8-dihydroguanosine 5'-triphosphate + H2O <=> Precursor Z + Diphosphate (R11372, EC 4.6.1.17). Catalysed by cyclic pyranopterin monophosphate synthase: BLM14_08330.
Step 3: Precursor Z => Molybdopterin. Precursor Z + 2 Thiocarboxy-[sulfur-carrier protein] <=> Molybdopterin + 2 Sulfur-carrier protein (R09395, EC 2.8.1.12). Catalysed by molybdopterin synthase catalytic subunit: BLM14_11215.
Step 4: Molybdopterin => Adenylated molybdopterin. ATP + Molybdopterin <=> Diphosphate + Adenylated molybdopterin (R09726, EC 2.7.7.75). Catalysed by molybdopterin adenylyltransferase: BLM14_13355.
Step 5: Adenylated molybdopterin => Molybdoenzyme molybdenum cofactor. Adenylated molybdopterin + Molybdate <=> Molybdoenzyme molybdenum cofactor + AMP + H2O (R09735, EC 2.10.1.1). Catalysed by molybdopterin molybdotransferase: BLM14_08325.

Adenine ribonucleotide biosynthesis, IMP => ADP,ATP (module M00049, complete in this genome)
Step 1: IMP => N6-(1,2-Dicarboxyethyl)-AMP. GTP + IMP + L-Aspartate <=> GDP + Orthophosphate + N6-(1,2-Dicarboxyethyl)-AMP (R01135, EC 6.3.4.4). Catalysed by adenylosuccinate synthase: BLM14_01675.
Step 2: N6-(1,2-Dicarboxyethyl)-AMP => AMP. N6-(1,2-Dicarboxyethyl)-AMP <=> Fumarate + AMP (R01083, EC 4.3.2.2). Catalysed by adenylosuccinate lyase: BLM14_06625.
Step 3: AMP => ADP. ATP + AMP <=> 2 ADP (R00127, EC 2.7.4.3). Catalysed by adenylate kinase: BLM14_09445.
Step 4: ADP => ATP. ATP + NDP <=> ADP + Nucleoside triphosphate (R00331, EC 2.7.4.6). Catalysed by nucleoside-diphosphate kinase: BLM14_11225.

C1-unit interconversion, prokaryotes (module M00140, complete in this genome)
Step 1: Tetrahydrofolate => 5,10-Methylenetetrahydrofolate. 5,10-Methylenetetrahydrofolate + Glycine + H2O <=> Tetrahydrofolate + L-Serine (R00945, EC 2.1.2.1). Catalysed by glycine hydroxymethyltransferase: glyA (BLM14_10870).
Step 2: 5,10-Methylenetetrahydrofolate <=> 5,10-Methenyltetrahydrofolate. 5,10-Methylenetetrahydrofolate + NADP+ <=> 5,10-Methenyltetrahydrofolate + NADPH (R01220, EC 1.5.1.5). Catalysed by methylenetetrahydrofolate dehydrogenase (NADP+) / methenyltetrahydrofolate cyclohydrolase: BLM14_14385, BLM14_27225.
Step 3: 5,10-Methenyltetrahydrofolate <=> 10-Formyltetrahydrofolate. 5,10-Methenyltetrahydrofolate + H2O <=> 10-Formyltetrahydrofolate + H+ (R01655, EC 3.5.4.9). Catalysed by methylenetetrahydrofolate dehydrogenase (NADP+) / methenyltetrahydrofolate cyclohydrolase: BLM14_14385, BLM14_27225.
Step 4: 10-Formyltetrahydrofolate => Tetrahydrofolate. Tetrahydrofolate + Formate + ATP <=> ADP + Orthophosphate + 10-Formyltetrahydrofolate (R00943, EC 6.3.4.3). Catalysed by formate--tetrahydrofolate ligase: BLM14_03835.

Lipoic acid biosynthesis, plants and bacteria, octanoyl-ACP => dihydrolipoyl-E2/H (module M00881, complete in this genome)
Step 1: Octanoyl-[acp] => [Lipoyl-carrier protein E2]-N6-octanoyl-L-lysine. Octanoyl-[acp] + Lipoyl-carrier protein E2 <=> [Lipoyl-carrier protein E2]-N6-octanoyl-L-lysine + Acyl-carrier protein (R12427, EC 2.3.1.181). Catalysed by lipoyl(octanoyl) transferase: BLM14_07880.
Step 2: [Lipoyl-carrier protein E2]-N6-octanoyl-L-lysine => Enzyme N6-(dihydrolipoyl)lysine. [Lipoyl-carrier protein E2]-N6-octanoyl-L-lysine + [Fe-S] cluster scaffold protein carrying a [4Fe-4S]2+ cluster + 2 S-Adenosyl-L-methionine + 2 Reduced [2Fe-2S] ferredoxin + 8 H+ <=> Enzyme N6-(dihydrolipoyl)lysine + [Fe-S] cluster scaffold protein + 2 Hydrogen sulfide + 4 Fe2+ + 2 L-Methionine + 2 5'-Deoxyadenosine + 2 Oxidized [2Fe-2S] ferredoxin (R12423, EC 2.8.1.8). Catalysed by lipoyl synthase: BLM14_08435.
Step 3: From the substrate of step 1: Octanoyl-[acp] => [Glycine cleavage system H]-N6-octanoyl-L-lysine. Octanoyl-[acp] + Glycine cleavage system H <=> [Glycine cleavage system H]-N6-octanoyl-L-lysine + Acyl-carrier protein (R12428, EC 2.3.1.181). Catalysed by lipoyl(octanoyl) transferase: BLM14_07880.
Step 4: [Glycine cleavage system H]-N6-octanoyl-L-lysine => Dihydrolipoylprotein. [Glycine cleavage system H]-N6-octanoyl-L-lysine + [Fe-S] cluster scaffold protein carrying a [4Fe-4S]2+ cluster + 2 S-Adenosyl-L-methionine + 2 Reduced [2Fe-2S] ferredoxin + 8 H+ <=> Dihydrolipoylprotein + [Fe-S] cluster scaffold protein + 2 Hydrogen sulfide + 4 Fe2+ + 2 L-Methionine + 2 5'-Deoxyadenosine + 2 Oxidized [2Fe-2S] ferredoxin (R12424, EC 2.8.1.8). Catalysed by lipoyl synthase: BLM14_08435.

Glutathione biosynthesis, glutamate => glutathione (module M00118, complete in this genome)
Step 1: L-Glutamate => gamma-L-Glutamyl-L-cysteine. ATP + L-Glutamate + L-Cysteine <=> ADP + Orthophosphate + gamma-L-Glutamyl-L-cysteine (R00894, EC 6.3.2.2). Catalysed by glutamate---cysteine ligase: BLM14_14155.
Step 2: gamma-L-Glutamyl-L-cysteine => Glutathione. ATP + gamma-L-Glutamyl-L-cysteine + Glycine <=> ADP + Orthophosphate + Glutathione (R00497, EC 6.3.2.3). Catalysed by glutathione synthase: BLM14_18520.

Cobalamin biosynthesis, anaerobic, uroporphyrinogen III => sirohydrochlorin => cobyrinate a,c-diamide (module M00924, partly present)
Step 1: Uroporphyrinogen III => Precorrin 2. 2 S-Adenosyl-L-methionine + Uroporphyrinogen III <=> 2 S-Adenosyl-L-homocysteine + Precorrin 2 (R03194, EC 2.1.1.107). Catalysed by uroporphyrin-III C-methyltransferase / precorrin-2 dehydrogenase / sirohydrochlorin ferrochelatase: BLM14_17930, BLM14_28035; uroporphyrin-III C-methyltransferase: BLM14_05590.
Step 2: Precorrin 2 => Sirohydrochlorin. Precorrin 2 + NAD+ <=> Sirohydrochlorin + NADH + H+ (R03947, EC 1.3.1.76). Catalysed by uroporphyrin-III C-methyltransferase / precorrin-2 dehydrogenase / sirohydrochlorin ferrochelatase: BLM14_17930, BLM14_28035.
Step 3: Sirohydrochlorin => Cobalt-sirohydrochlorin. Reaction R05807. No gene is listed for this step.
Step 4: Cobalt-sirohydrochlorin => Cobalt-factor III. Cobalt-sirohydrochlorin + S-Adenosyl-L-methionine <=> Cobalt-factor III + S-Adenosyl-L-homocysteine (R05808, EC 2.1.1.151). Catalysed by precorrin-2/cobalt-factor-2 C20-methyltransferase: BLM14_01740.
Step 5: Cobalt-factor III => Cobalt-precorrin 4. S-Adenosyl-L-methionine + Cobalt-factor III + Reduced acceptor <=> S-Adenosyl-L-homocysteine + Cobalt-precorrin 4 + Acceptor (R11580, EC 2.1.1.272). Catalysed by cobalt-precorrin 5A hydrolase / cobalt-factor III methyltransferase / precorrin-3B C17-methyltransferase: BLM14_01735.
Step 6: Cobalt-precorrin 4 => Cobalt-precorrin 5A. Cobalt-precorrin 4 + S-Adenosyl-L-methionine <=> Cobalt-precorrin 5A + S-Adenosyl-L-homocysteine (R05810, EC 2.1.1.271). Catalysed by precorrin-4/cobalt-precorrin-4 C11-methyltransferase: BLM14_05575.
Step 7: Cobalt-precorrin 5A => Cobalt-precorrin 5B. Cobalt-precorrin 5A + H2O <=> Cobalt-precorrin 5B + Acetaldehyde (R07772, EC 3.7.1.12). Catalysed by cobalt-precorrin 5A hydrolase / cobalt-factor III methyltransferase / precorrin-3B C17-methyltransferase: BLM14_01735.
Step 8: Cobalt-precorrin 5B => Cobalt-precorrin 6. Cobalt-precorrin 5B + S-Adenosyl-L-methionine <=> Cobalt-precorrin 6 + S-Adenosyl-L-homocysteine (R07773, EC 2.1.1.195). Catalysed by cobalt-precorrin-5B (C1)-methyltransferase: BLM14_05585.
Step 9: Cobalt-precorrin 6 => Cobalt-dihydro-precorrin 6. Cobalt-precorrin 6 + NADH + H+ <=> Cobalt-dihydro-precorrin 6 + NAD+ (R05812, EC 1.3.1.106). Catalysed by precorrin-6A/cobalt-precorrin-6A reductase: BLM14_05580.
Step 10: Cobalt-dihydro-precorrin 6 => Cobalt-precorrin 7. Cobalt-dihydro-precorrin 6 + S-Adenosyl-L-methionine <=> Cobalt-precorrin 7 + S-Adenosyl-L-homocysteine + CO2 (R07774, EC 2.1.1.196). Catalysed by precorrin-6B C5,15-methyltransferase / cobalt-precorrin-6B C5,C15-methyltransferase: BLM14_01755.
Step 11: Cobalt-precorrin 7 => Cobalt-precorrin 8. Cobalt-precorrin 7 + S-Adenosyl-L-methionine <=> Cobalt-precorrin 8 + S-Adenosyl-L-homocysteine (R07775, EC 2.1.1.289). Catalysed by precorrin-6B C5,15-methyltransferase / cobalt-precorrin-6B C5,C15-methyltransferase: BLM14_01755.
Step 12: Cobalt-precorrin 8 <=> Cobyrinate (R05814, EC 5.4.99.60). Catalysed by precorrin-8X/cobalt-precorrin-8 methylmutase: BLM14_01745.
Step 13: Cobyrinate => Cob(II)yrinate a,c diamide. Cobyrinate + 2 L-Glutamine + 2 ATP + 2 H2O <=> Cob(II)yrinate a,c diamide + 2 L-Glutamate + 2 ADP + 2 Orthophosphate (R05815, EC 6.3.5.11). Catalysed by cobyrinic acid a,c-diamide synthase: BLM14_05595.

Heme biosynthesis, plants and bacteria, glutamate => heme (module M00121, partly present)
Step 1: L-Glutamate => L-Glutamyl-tRNA(Glu). tRNA(Glu) + L-Glutamate + ATP <=> L-Glutamyl-tRNA(Glu) + Diphosphate + AMP (R05578, EC 6.1.1.17). Catalysed by glutamyl-tRNA synthetase: BLM14_06210, BLM14_08275.
Step 2: L-Glutamyl-tRNA(Glu) => (S)-4-Amino-5-oxopentanoate. Reaction R04109. No gene is listed for this step.
Step 3: (S)-4-Amino-5-oxopentanoate => 5-Aminolevulinate. 5-Aminolevulinate <=> (S)-4-Amino-5-oxopentanoate (R02272, EC 5.4.3.8). Catalysed by glutamate-1-semialdehyde 2,1-aminomutase: BLM14_22095, BLM14_25625, BLM14_27660.
Step 4: 5-Aminolevulinate => Porphobilinogen. Reaction R00036 (BLM14_10900), as in step 2 of module M00868.
Step 5: Porphobilinogen => Hydroxymethylbilane. Reaction R00084 (BLM14_19425), as in step 3 of module M00868.
Step 6: Hydroxymethylbilane => Uroporphyrinogen III. Reaction R03165 (BLM14_19430), as in step 4 of module M00868.
Step 7: Uroporphyrinogen III => Coproporphyrinogen III. Reaction R03197 (BLM14_18885), as in step 5 of module M00868.
Step 8: Coproporphyrinogen III => Protoporphyrinogen IX. Reaction R03220 (BLM14_03930), as in step 6 of module M00868.
Step 9: Protoporphyrinogen IX => Protoporphyrin. Reaction R03222 (BLM14_27685, BLM14_27720), as in step 7 of module M00868. Alternatively: Protoporphyrinogen IX + 3 Acceptor <=> Protoporphyrin + 3 Reduced acceptor (R12605, EC 1.3.99.-). Catalysed by protoporphyrinogen IX oxidase: BLM14_18890.
Step 10: Protoporphyrin => Heme. Reaction R00310 (BLM14_02980), as in step 8 of module M00868.

Cobalamin biosynthesis, aerobic, uroporphyrinogen III => precorrin 2 => cobyrinate a,c-diamide (module M00925, partly present)
Step 1: Uroporphyrinogen III => Precorrin 2. Reaction R03194 (BLM14_17930, BLM14_28035, BLM14_05590), as in step 1 of module M00924.
Step 2: Precorrin 2 => Precorrin 3A. S-Adenosyl-L-methionine + Precorrin 2 <=> S-Adenosyl-L-homocysteine + Precorrin 3A + H+ (R03948, EC 2.1.1.130). Catalysed by precorrin-2/cobalt-factor-2 C20-methyltransferase: BLM14_01740.
Step 3: Precorrin 3A => Precorrin 3B. Precorrin 3A + Oxygen + NADH + H+ <=> Precorrin 3B + NAD+ + H2O (R05217, EC 1.14.13.83). Catalysed by precorrin-3B synthase: BLM14_01750.
Step 4: Precorrin 3B => Precorrin 4. S-Adenosyl-L-methionine + Precorrin 3B <=> S-Adenosyl-L-homocysteine + Precorrin 4 (R05180, EC 2.1.1.131). Catalysed by cobalt-precorrin 5A hydrolase / cobalt-factor III methyltransferase / precorrin-3B C17-methyltransferase: BLM14_01735.
Step 5: Precorrin 4 => Precorrin 5. S-Adenosyl-L-methionine + Precorrin 4 <=> S-Adenosyl-L-homocysteine + Precorrin 5 (R05181, EC 2.1.1.133). Catalysed by precorrin-4/cobalt-precorrin-4 C11-methyltransferase: BLM14_05575.
Step 6: Precorrin 5 => Precorrin 6X. Reaction R05219. No gene is listed for this step.
Step 7: Precorrin 6X => Precorrin 6Y. Precorrin 6Y + NADP+ <=> Precorrin 6X + NADPH + H+ (R05150, EC 1.3.1.54). Catalysed by precorrin-6A/cobalt-precorrin-6A reductase: BLM14_05580.
Step 8: Precorrin 6Y => Precorrin 8X. 2 S-Adenosyl-L-methionine + Precorrin 6Y <=> 2 S-Adenosyl-L-homocysteine + Precorrin 8X + CO2 (R05149, EC 2.1.1.132). Catalysed by precorrin-6B C5,15-methyltransferase / cobalt-precorrin-6B C5,C15-methyltransferase: BLM14_01755.
Step 9: Precorrin 8X <=> Hydrogenobyrinate (R05177, EC 5.4.99.61). Catalysed by precorrin-8X/cobalt-precorrin-8 methylmutase: BLM14_01745.
Step 10: Hydrogenobyrinate => Hydrogenobyrinate a,c diamide. Hydrogenobyrinate + 2 L-Glutamine + 2 ATP + 2 H2O <=> Hydrogenobyrinate a,c diamide + 2 Orthophosphate + 2 L-Glutamate + 2 ADP (R05224, EC 6.3.5.9). Catalysed by cobyrinic acid a,c-diamide synthase: BLM14_05595.
Step 11: Hydrogenobyrinate a,c diamide => Cob(II)yrinate a,c diamide. Hydrogenobyrinate a,c diamide + Cobalt ion + ATP + H2O <=> Cob(II)yrinate a,c diamide + Orthophosphate + ADP + H+ (R05227, EC 6.6.1.2). Catalysed by cobaltochelatase CobN: BLM14_05545; cobaltochelatase CobS: BLM14_02090; cobaltochelatase CobT: BLM14_02095.

Cobalamin biosynthesis, cobyrinate a,c-diamide => cobalamin (module M00122, partly present)
Step 1: Cob(II)yrinate a,c diamide => Adenosyl cobyrinate a,c diamide. 2 ATP + 2 Cob(II)yrinate a,c diamide + [Reduced NADPH---hemoprotein reductase] <=> 2 Triphosphate + 2 Adenosyl cobyrinate a,c diamide + [Oxidized NADPH---hemoprotein reductase] (R12184, EC 2.5.1.17). Catalysed by cob(I)alamin adenosyltransferase: BLM14_02275; cob(I)alamin adenosyltransferase: BLM14_05550.
Step 2: Adenosyl cobyrinate a,c diamide => Adenosyl cobyrinate hexaamide. Adenosyl cobyrinate a,c diamide + 4 L-Glutamine + 4 ATP + 4 H2O <=> Adenosyl cobyrinate hexaamide + 4 L-Glutamate + 4 Orthophosphate + 4 ADP (R05225, EC 6.3.5.10). Catalysed by adenosylcobyric acid synthase: BLM14_05520.
Step 3: Adenosyl cobyrinate hexaamide => Adenosyl cobinamide. ATP + Adenosyl cobyrinate hexaamide + (R)-1-Aminopropan-2-ol <=> ADP + Orthophosphate + Adenosyl cobinamide (R07302, EC 6.3.1.10). Catalysed by cobalamin biosynthesis protein CobC: BLM14_05600; adenosylcobinamide-phosphate synthase: BLM14_05605.
Step 4: Adenosyl cobinamide => Adenosyl cobinamide phosphate. Adenosyl cobinamide + ATP <=> Adenosyl cobinamide phosphate + ADP (R05221, EC 2.7.1.156). Catalysed by adenosylcobinamide kinase / adenosylcobinamide-phosphate guanylyltransferase: BLM14_05535. Alternatively: Adenosyl cobinamide + GTP <=> Adenosyl cobinamide phosphate + GDP (R06558, EC 2.7.1.156). Catalysed by adenosylcobinamide kinase / adenosylcobinamide-phosphate guanylyltransferase: BLM14_05535.
- Alternative to steps 3-4: Adenosyl cobyrinate hexaamide => Adenosyl cobinamide phosphate. Adenosyl cobyrinate hexaamide + D-1-Aminopropan-2-ol O-phosphate + ATP <=> Adenosyl cobinamide phosphate + ADP + Orthophosphate (R06529, EC 6.3.1.10). Catalysed by cobalamin biosynthesis protein CobC: BLM14_05600; adenosylcobinamide-phosphate synthase: BLM14_05605.
Step 5: Adenosyl cobinamide phosphate => Adenosine-GDP-cobinamide. Adenosyl cobinamide phosphate + GTP <=> Adenosine-GDP-cobinamide + Diphosphate (R05222, EC 2.7.7.62). Catalysed by adenosylcobinamide kinase / adenosylcobinamide-phosphate guanylyltransferase: BLM14_05535.
Step 6: New starting compound: Dimethylbenzimidazole => N1-(5-Phospho-alpha-D-ribosyl)-5,6-dimethylbenzimidazole. Nicotinate D-ribonucleotide + Dimethylbenzimidazole <=> Nicotinate + N1-(5-Phospho-alpha-D-ribosyl)-5,6-dimethylbenzimidazole + H+ (R04148, EC 2.4.2.21). Catalysed by nicotinate-nucleotide--dimethylbenzimidazole phosphoribosyltransferase: BLM14_06025.
Step 7: N1-(5-Phospho-alpha-D-ribosyl)-5,6-dimethylbenzimidazole => alpha-Ribazole. Reaction R04594. No gene is listed for this step.
Step 8: Adenosine-GDP-cobinamide + alpha-Ribazole => Cobamide coenzyme. Cobamide coenzyme + GMP <=> Adenosine-GDP-cobinamide + alpha-Ribazole (R05223, EC 2.7.8.26). Catalysed by adenosylcobinamide-GDP ribazoletransferase: BLM14_06020.

Riboflavin biosynthesis, plants and bacteria, GTP => riboflavin/FMN/FAD (module M00125, partly present)
Step 1: GTP => 2,5-Diamino-6-(5-phospho-D-ribosylamino)pyrimidin-4(3H)-one. GTP + 4 H2O <=> Formate + 2,5-Diamino-6-(5-phospho-D-ribosylamino)pyrimidin-4(3H)-one + 2 Orthophosphate (R00425, EC 3.5.4.25). Catalysed by 3,4-dihydroxy 2-butanone 4-phosphate synthase / GTP cyclohydrolase II: BLM14_13225.
Step 2: 2,5-Diamino-6-(5-phospho-D-ribosylamino)pyrimidin-4(3H)-one => 5-Amino-6-(5'-phosphoribosylamino)uracil. 2,5-Diamino-6-(5-phospho-D-ribosylamino)pyrimidin-4(3H)-one + H2O <=> 5-Amino-6-(5'-phosphoribosylamino)uracil + Ammonia (R03459, EC 3.5.4.26). Catalysed by diaminohydroxyphosphoribosylaminopyrimidine deaminase / 5-amino-6-(5-phosphoribosylamino)uracil reductase: BLM14_10860.
Step 3: 5-Amino-6-(5'-phosphoribosylamino)uracil => 5-Amino-6-(5'-phospho-D-ribitylamino)uracil. 5-Amino-6-(5'-phospho-D-ribitylamino)uracil + NADP+ <=> 5-Amino-6-(5'-phosphoribosylamino)uracil + NADPH + H+ (R03458, EC 1.1.1.193). Catalysed by diaminohydroxyphosphoribosylaminopyrimidine deaminase / 5-amino-6-(5-phosphoribosylamino)uracil reductase: BLM14_10860.
Step 4: 5-Amino-6-(5'-phospho-D-ribitylamino)uracil => 5-Amino-6-(1-D-ribitylamino)uracil. Reaction R07280. No gene is listed for this step.
Step 5: New starting compound: D-Ribulose 5-phosphate => L-3,4-Dihydroxybutan-2-one 4-phosphate. D-Ribulose 5-phosphate <=> L-3,4-Dihydroxybutan-2-one 4-phosphate + Formate (R07281, EC 4.1.99.12). Catalysed by 3,4-dihydroxy 2-butanone 4-phosphate synthase / GTP cyclohydrolase II: BLM14_13225.
Step 6: 5-Amino-6-(1-D-ribitylamino)uracil + L-3,4-Dihydroxybutan-2-one 4-phosphate => 6,7-Dimethyl-8-(D-ribityl)lumazine. 5-Amino-6-(1-D-ribitylamino)uracil + L-3,4-Dihydroxybutan-2-one 4-phosphate <=> 6,7-Dimethyl-8-(D-ribityl)lumazine + 2 H2O + Orthophosphate (R04457, EC 2.5.1.78). Catalysed by 6,7-dimethyl-8-ribityllumazine synthase: BLM14_10850, BLM14_15415.
Step 7: 6,7-Dimethyl-8-(D-ribityl)lumazine => Riboflavin. 2 6,7-Dimethyl-8-(D-ribityl)lumazine <=> Riboflavin + 5-Amino-6-(1-D-ribitylamino)uracil (R00066, EC 2.5.1.9). Catalysed by riboflavin synthase: BLM14_10855.
Step 8: Riboflavin => FMN. ATP + Riboflavin <=> ADP + FMN (R00549, EC 2.7.1.26). Catalysed by riboflavin kinase / FMN adenylyltransferase: BLM14_13950.
